# Cardiolipin Biosynthesis CL(i-12:0/16:0/16:0/24:0) (SMP0314906)

Organism: Mus musculus
Category: Metabolite Pathway / Metabolic

## Description
Cardiolipin (CL) is an important component of the inner mitochondrial membrane where it constitutes about 20% of the total lipid composition. It is essential for the optimal function of numerous enzymes that are involved in mitochondrial energy metabolism (Wikipedia). Cardiolipin biosynthesis occurs mainly in the mitochondria, but there also exists an alternative synthesis route for CDP-diacylglycerol that takes place in the endoplasmic reticulum. This second route may supplement this pathway. All membrane-localized enzymes are coloured dark green in the image. First, dihydroxyacetone phosphate (or glycerone phosphate) from glycolysis is used by the cytosolic enzyme glycerol-3-phosphate dehydrogenase [NAD(+)] to synthesize sn-glycerol 3-phosphate. Second, the mitochondrial outer membrane enzyme glycerol-3-phosphate acyltransferase esterifies an acyl-group to the sn-1 position of sn-glycerol 3-phosphate to form 1-acyl-sn-glycerol 3-phosphate (lysophosphatidic acid or LPA). Third, the enzyme 1-acyl-sn-glycerol-3-phosphate acyltransferase converts LPA into phosphatidic acid (PA or 1,2-diacyl-sn-glycerol 3-phosphate) by esterifying an acyl-group to the sn-2 position of the glycerol backbone. PA is then transferred to the inner mitochondrial membrane to continue cardiolipin synthesis. Fourth, magnesium-dependent phosphatidate cytidylyltransferase catalyzes the conversion of PA into CDP-diacylglycerol. Fifth, CDP-diacylglycerol--glycerol-3-phosphate 3-phosphatidyltransferase synthesizes phosphatidylglycerophosphate (PGP). Sixth, phosphatidylglycerophosphatase and protein-tyrosine phosphatase dephosphorylates PGP to form phosphatidylglycerol (PG). Last, cardiolipin synthase catalyzes the synthesis of cardiolipin by transferring a phosphatidyl group from a second CDP-diacylglycerol to PG. It requires a divalent metal cation cofactor.

## References
PMID 3027100, PMID 3755721, PMID 3015943, PMID 1721057, PMID 16682971, PMID 16141072